seed.pwy610 in an organism or community that the file does not name
Subsystem of Bacillota_E_sp_3 (MetabioinfomicsLab/Sanguineti_2025_code), a genome-scale metabolic model of an organism or community that the file does not name. It holds 7 reactions and 4 genes.

reaction | equation | compartment | EC | gene rule | PMID
rxn00162_c0: oxaloacetate carboxy-lyase (pyruvate-forming) | H+ + Oxaloacetate => CO2 + Pyruvate | cytosol | 1.1.1.40 | mca_mca_bin_173119_contig_171993_5045_6154 or mca_mca_bin_173119_contig_95829_1366_197 | -
rxn15044_c0: D-4-Hydroxy-2-oxoglutarate glyoxylate-lyase | (2R)-2-hydroxy-4-oxopentanedioate <=> Pyruvate + Glyoxalate | cytosol | 4.1.1.3, 7.2.4.2, 4.1.1.112 | mca_mca_bin_173119_contig_171993_5045_6154 or mca_mca_bin_173119_contig_95829_1366_197 | -
rxn00533_c0: Acetyl-CoA:carbon-dioxide ligase (ADP-forming) | ATP + Acetyl-CoA + H2CO3 => ADP + Phosphate + H+ + Malonyl-CoA | cytosol | 6.4.1.2 | mca_mca_bin_173119_contig_171993_2549_4084 | -
rxn00672_c0: (S)-methylmalonyl-CoA carboxy-lyase (propanoyl-CoA-forming) | H+ + D-methylmalonyl-CoA => CO2 + Propionyl-CoA | cytosol | 4.1.1.41, 7.2.4.3 | mca_mca_bin_173119_contig_171993_2549_4084 and mca_mca_bin_173119_contig_171993_5057_6100 | -
rxn00736_c0: methyloxaloacetate carboxy-lyase (2-oxobutanoate-forming) | H+ + Methyloxaloacetate => CO2 + 2-Oxobutyrate | cytosol | 4.1.1.3, 7.2.4.2, 4.1.1.112 | mca_mca_bin_173119_contig_171993_5045_6154 or mca_mca_bin_173119_contig_95829_1366_197 | -
rxn15539_c0: methylmalonyl-CoA carboxy-lyase | H+ + L-methylmalonyl-CoA => CO2 + Propionyl-CoA | cytosol | 4.1.1.41, 7.2.4.3 | mca_mca_bin_173119_contig_171993_2549_4084 and mca_mca_bin_173119_contig_171993_5057_6100 | -
rxn90096_c0: S-methylmalonyl-CoA decarboxylase (sodium-transporting) | D-methylmalonyl-CoA [cytosol] + H+ [extracellular space] + Na+ [cytosol] => CO2 [cytosol] + Propionyl-CoA [cytosol] + Na+ [extracellular space] | several | 4.1.1.41, 7.2.4.3 | mca_mca_bin_173119_contig_171993_2549_4084 and mca_mca_bin_173119_contig_171993_5057_6100 | -

Genes: mca_mca_bin_173119_contig_171993_5045_6154, mca_mca_bin_173119_contig_95829_1366_197, mca_mca_bin_173119_contig_171993_2549_4084, mca_mca_bin_173119_contig_171993_5057_6100